# Starch and sucrose metabolism - Agarivorans sp. Z349TD_7
KEGG pathway agaz00500
Organism: Agarivorans sp. Z349TD_7 (Prokaryotes > Bacteria > other Gammaproteobacteria > Agarivorans)
Derived from the reference map by orthology, which does not show that the pathway is active here.
Only part of this genome's gene assignments is listed here.
Class: Metabolism > Carbohydrate metabolism

## Reactions
* D-Glucose 1-phosphate <=> D-Glucose 6-phosphate (R08639, EC 5.4.2.2). Catalysed by phosphoglucomutase: pgm (ACRRSZ_19240).
* alpha,alpha-Trehalose => alpha,alpha'-Trehalose 6-phosphate. alpha,alpha-Trehalose + Protein N(pi)-phospho-L-histidine <=> alpha,alpha'-Trehalose 6-phosphate + Protein histidine (R02780, EC 2.7.1.201). Catalysed by sugar PTS system EIIA component: crr (ACRRSZ_14320).
* Maltose => Maltose 6'-phosphate. Protein N(pi)-phospho-L-histidine + Maltose <=> Protein histidine + Maltose 6'-phosphate (R04111, EC 2.7.1.208). Catalysed by sugar PTS system EIIA component: crr.
